Path2Models BMID000000141167: Arginine and proline metabolism
Organism: Thermobifida fusca (strain YX)
49 reactions and 64 genes.
The model assigns no subsystems; reactions are grouped by the KEGG pathway of their KEGG reaction, so a group may be only a fragment of its pathway. Arrows are two-way because the pipeline did not curate directions.

1. L-Glutamate:ammonia ligase (ADP-forming), EC 6.3.1.2
   H(+) + L-glutamine zwitterion + ADP + phosphate <-> NH4(+) + ATP + L-glutamate  (intracellular)
   Genes: TFU_RS04905 or glnA or MetaCyc_GI42_1000_MONOMER or MetaCyc_GI42_1006_MONOMER

2. L-glutamate:NAD+ oxidoreductase (deaminating), EC 1.4.1.2, 1.4.1.3, 1.4.1.4
   H2O + NAD(+) + L-glutamate <-> H(+) + NADH(2-) + NH4(+) + 2-oxoglutarate  (intracellular)
   Genes: TFU_RS12335 or gdhA or gltB or gltD or MetaCyc_GI42_2510_MONOMER

3. L-Glutamate:NADP+ oxidoreductase (deaminating), EC 1.4.1.13, 1.4.1.2, 1.4.1.3, 1.4.1.4
   H2O + NADP(+) + L-glutamate <-> H(+) + NH4(+) + 2-oxoglutarate + NADPH  (intracellular)
   Genes: gdhA or gltB or gltD or TFU_RS12335 or MetaCyc_GI42_1380_MONOMER

4. N2-Acetyl-L-ornithine:2-oxoglutarate aminotransferase, EC 2.6.1.11
   2-oxoglutarate + N(2)-acetyl-L-ornithine zwitterion <-> 2-acetamido-5-oxopentanoate + L-glutamate  (intracellular)
   Genes: TFU_RS10120 or MetaCyc_GI42_581_MONOMER or MetaCyc_GI42_2062_MONOMER

5. N-acetyl-L-glutamate-5-semialdehyde:NADP+ 5-oxidoreductase (phosphrylating), EC 1.2.1.38
   H(+) + N-acetyl-L-gamma-glutamyl phosphate(3-) + NADPH <-> 2-acetamido-5-oxopentanoate + NADP(+) + phosphate  (intracellular)
   Genes: argC or MetaCyc_GI42_2065_MONOMER

6. (S)-1-pyrroline-5-carboxylate:NADP+ oxidoreductase, EC 1.5.1.12
   2 H2O + (S)-1-pyrroline-5-carboxylate + NADP(+) <-> H(+) + NADPH + L-glutamate  (intracellular)
   Genes: pruA or MetaCyc_GI42_444_MONOMER

7. (S)-1-pyrroline-5-carboxylate:NAD+ oxidoreductase, EC 1.5.1.-, 1.5.1.12
   2 H2O + (S)-1-pyrroline-5-carboxylate + NAD(+) <-> H(+) + NADH(2-) + L-glutamate  (intracellular)
   Genes: pruA

8. acetyl-CoA:L-glutamate N-acetyltransferase, EC 2.1.4.1, 2.3.1.1
   H(+) + CoA + N-acetyl-L-glutamate(2-) <-> acetyl-CoA(4-) + L-glutamate  (intracellular)
   Genes: argJ or TFU_RS14340 or MetaCyc_GI42_197_MONOMER or MetaCyc_GI42_2921_MONOMER

9. N2-Acetyl-L-ornithine:L-glutamate N-acetyltransferase, EC 2.3.1.35
   L-ornithinium(1+) + N-acetyl-L-glutamate(2-) <-> N(2)-acetyl-L-ornithine zwitterion + L-glutamate  (intracellular)
   Genes: argJ or MetaCyc_GI42_197_MONOMER or MetaCyc_GI42_2064_MONOMER

10. N2-Acetyl-L-ornithine amidohydrolase, EC 3.5.1.14, 3.5.1.16
   H2O + N(2)-acetyl-L-ornithine zwitterion <-> L-ornithinium(1+) + acetate  (intracellular)
   Genes: argJ or MetaCyc_GI42_2685_MONOMER

11. Carbamoyl-phosphate:L-ornithine carbamoyltransferase, EC 2.1.3.3
   H(+) + L-citrulline zwitterion + phosphate <-> L-ornithinium(1+) + carbamoyl phosphate(2-)  (intracellular)
   Genes: argF or MetaCyc_GI42_1997_MONOMER

12. L-Arginine amidinohydrolase, EC 3.5.3.1
   H2O + L-argininium(1+) <-> L-ornithinium(1+) + urea  (intracellular)
   Genes: TFU_RS07640 or MetaCyc_GI42_1551_MONOMER

13. L-Ornithine:2-oxo-acid aminotransferase, EC 2.6.1.13
   L-ornithinium(1+) + 2-oxoglutarate <-> L-glutamic 5-semialdehyde zwitterion + L-glutamate  (intracellular)
   Genes: rocD

14. L-Glutamate 5-semialdehyde:NAD+ oxidoreductase, EC 1.5.1.12
   H2O + L-glutamic 5-semialdehyde zwitterion + NAD(+) <-> 2 H(+) + NADH(2-) + L-glutamate  (intracellular)
   Genes: pruA

15. ATP:L-glutamate 5-phosphotransferase, EC 2.7.2.11
   ATP + L-glutamate <-> L-gamma-glutamyl phosphate(2-) + ADP  (intracellular)
   Genes: proB or MetaCyc_GI42_2196_MONOMER

16. L-glutamate-5-semialdehyde:NADP+ 5-oxidoreductase (phosphorylating), EC 1.2.1.41
   H(+) + L-gamma-glutamyl phosphate(2-) + NADPH <-> L-glutamic 5-semialdehyde zwitterion + NADP(+) + phosphate  (intracellular)
   Genes: TFU_RS10755 or MetaCyc_GI42_2192_MONOMER

17. R03314
   H(+) + H2O + (S)-1-pyrroline-5-carboxylate <-> L-glutamic 5-semialdehyde zwitterion  (intracellular)

18. L-Proline:NADP+ 5-oxidoreductase, EC 1.5.1.2
   2 H(+) + (S)-1-pyrroline-5-carboxylate + NADPH <-> L-proline + NADP(+)  (intracellular)
   Genes: proC or TFU_RS02165 or MetaCyc_GI42_2744_MONOMER

19. trans-4-Hydroxy-L-proline:NADP+ 5-oxidoreductase, EC 1.5.1.12, 1.5.1.2
   H(+) + H(+) + NADPH + 1-pyrroline-3-hydroxy-5-carboxylate <-> NADP(+) + trans-4-hydroxy-L-proline zwitterion  (intracellular)
   Genes: proC

20. trans-4-Hydroxy-L-proline:NAD+ 5-oxidoreductase, EC 1.5.1.12, 1.5.1.2
   H(+) + H(+) + NADH(2-) + 1-pyrroline-3-hydroxy-5-carboxylate <-> NAD(+) + trans-4-hydroxy-L-proline zwitterion  (intracellular)
   Genes: proC

21. trans-4-Hydroxy-L-proline:(acceptor) oxidoreductase, EC 1.5.-.-, 1.5.1.12, 1.5.99.8
   H(+) + FADH2 + 1-pyrroline-3-hydroxy-5-carboxylate <-> trans-4-hydroxy-L-proline zwitterion + FAD  (intracellular)
   Genes: proC

22. L-Proline:NAD+ 5-oxidoreductase, EC 1.5.1.2, 1.5.99.8
   H(+) + H(+) + NADH(2-) + (S)-1-pyrroline-5-carboxylate <-> L-proline + NAD(+)  (intracellular)
   Genes: proC or TFU_RS02165

23. L-1-Pyrroline-3-hydroxy-5-carboxylate:NAD+ oxidoreductase, EC 1.5.1.-, 1.5.1.12
   2 H2O + NAD(+) + 1-pyrroline-3-hydroxy-5-carboxylate <-> H(+) + NADH(2-) + 4-hydroxy-L-glutamate(1-)  (intracellular)
   Genes: pruA or MetaCyc_GI42_444_MONOMER

24. L-1-Pyrroline-3-hydroxy-5-carboxylate:NADP+ oxidoreductase, EC 1.5.1.12
   2 H2O + NADP(+) + 1-pyrroline-3-hydroxy-5-carboxylate <-> H(+) + 4-hydroxy-L-glutamate(1-) + NADPH  (intracellular)
   Genes: pruA

25. L-erythro-4-Hydroxyglutamate:NAD+ oxidoreductase, EC 1.5.1.12, 1.5.99.8
   H2O + L-4-hydroxyglutamate semialdehyde + NAD(+) <-> 2 H(+) + NADH(2-) + 4-hydroxy-L-glutamate(1-)  (intracellular)
   Genes: pruA or TFU_RS02165

26. 4-aminobutanal:NAD+ 1-oxidoreductase, EC 1.2.1.-, 1.2.1.19, 1.2.1.3
   H2O + 4-ammoniobutanal + NAD(+) <-> 2 H(+) + NADH(2-) + 4-aminobutanoate  (intracellular)
   Genes: TFU_RS03705 or TFU_RS12885

27. 4-Aminobutyraldehyde:NAD+ oxidoreductase, EC 1.2.1.3
   H2O + 4-ammoniobutanal + NADP(+) <-> 2 H(+) + 4-aminobutanoate + NADPH  (intracellular)
   Genes: TFU_RS03705 or TFU_RS12885

28. 4-Guanidinobutanoate amidinohydrolase, EC 3.5.3.7
   urea + 4-aminobutanoate <-> 4-guanidinobutanoic acid zwitterion + H2O  (intracellular)
   Genes: MetaCyc_GI42_62_MONOMER

29. 4-Guanidinobutanamide amidohydrolase, EC 3.5.1.4
   H2O + 4-guanidiniumylbutanamide(1+) <-> 4-guanidinobutanoic acid zwitterion + NH4(+)  (intracellular)
   Genes: TFU_RS10925 or MetaCyc_GI42_2864_MONOMER or MetaCyc_GI42_2226_MONOMER

30. L-Arginine iminohydrolase, EC 3.5.3.15, 3.5.3.6
   H2O + L-argininium(1+) <-> NH4(+) + L-citrulline zwitterion  (intracellular)
   Genes: TFU_RS09810 or MetaCyc_GI42_1998_MONOMER

31. L-Citrulline:L-aspartate ligase (AMP-forming), EC 6.3.4.5
   H(+) + diphosphate(3-) + AMP + (N(omega)-L-arginino)succinate(1-) <-> L-citrulline zwitterion + ATP + L-aspartate(1-)  (intracellular)
   Genes: TFU_RS10110 or MetaCyc_GI42_2060_MONOMER

32. L-Arginine,NADPH:oxygen oxidoreductase (nitric-oxide-forming), EC 1.14.13.165, 1.14.13.39
   4 H2O + 2 L-citrulline zwitterion + 2 nitric oxide + 3 NADP(+) <-> H(+) + 4 dioxygen + 3 NADPH + 2 L-argininium(1+)  (intracellular)
   Genes: TFU_RS09810

33. 2-(Nomega-L-arginino)succinate arginine-lyase (fumarate-forming), EC 4.3.2.1
   L-argininium(1+) + fumarate(2-) <-> (N(omega)-L-arginino)succinate(1-)  (intracellular)
   Genes: argH or MetaCyc_GI42_2059_MONOMER

34. L-Arginine:oxygen 2-oxidoreductase (decarboxylating), EC 1.13.12.1
   dioxygen + L-argininium(1+) <-> CO(2) + H2O + 4-guanidiniumylbutanamide(1+)  (intracellular)

35. urea-1-carboxylate amidohydrolase, EC 3.5.1.54
   3 H(+) + urea-1-carboxylate + H2O <-> 2 CO(2) + 2 NH4(+)  (intracellular)
   Genes: MetaCyc_GI42_1973_MONOMER

36. Carbon-dioxide:ammonia ligase (ADP-forming,carbamate-phosphorylating), EC 6.3.4.16
   3 H(+) + carbamoyl phosphate(2-) + 2 ADP + phosphate <-> CO(2) + NH4(+) + H2O + 2 ATP  (intracellular)
   Genes: MetaCyc_GI42_1075_MONOMER

37. L-arginine carboxy-lyase (agmatine-forming), EC 4.1.1.19
   H(+) + L-argininium(1+) <-> CO(2) + agmatinium(2+)  (intracellular)

38. Agmatine amidinohydrolase, EC 3.5.3.11
   H2O + agmatinium(2+) <-> urea + putrescine  (intracellular)
   Genes: speB or MetaCyc_GI42_62_MONOMER

39. S-adenosylmethioninamine:putrescine 3-aminopropyltransferase, EC 2.5.1.16
   H(+) + spermidine(3+) + 5'-S-methyl-5'-thioadenosine <-> putrescine + S-adenosylmethioninaminium  (intracellular)
   Genes: TFU_RS11065 or MetaCyc_GI42_2254_MONOMER

40. S-adenosylmethioninamine:spermidine 3-aminopropyltransferase, EC 2.5.1.16, 2.5.1.22
   H(+) + 5'-S-methyl-5'-thioadenosine + spermine(4+) <-> spermidine(3+) + S-adenosylmethioninaminium  (intracellular)
   Genes: TFU_RS11065

41. S-adenosyl-L-methionine carboxy-lyase [(5-deoxy-5-adenosyl)(3-aminopropyl)methylsulfonium-forming], EC 4.1.1.50
   H(+) + S-adenosyl-L-methionine <-> CO(2) + S-adenosylmethioninaminium  (intracellular)

42. ATP:carbamate phosphotransferase, EC 2.7.2.2
   2 H(+) + carbamoyl phosphate(2-) + ADP <-> CO(2) + NH4(+) + ATP  (intracellular)

43. L-Glutamine amidohydrolase, EC 1.4.1.13, 1.4.7.1, 3.5.1.2, 3.5.1.38, 4.3.3.6, 6.3.5.4, 6.3.5.5
   H2O + L-glutamine zwitterion <-> NH4(+) + L-glutamate  (intracellular)
   Genes: TFU_RS04905 or glnA or MetaCyc_GI42_1075_MONOMER or MetaCyc_GI42_2107_MONOMER or MetaCyc_GI42_1074_MONOMER or MetaCyc_GI42_1163_MONOMER

44. N4-Acetylaminobutanal:NAD+ oxidoreductase, EC 1.2.1.3
   2 H(+) + NADH(2-) + 4-acetamidobutanoate <-> 4-acetamidobutanal + H2O + NAD(+)  (intracellular)
   Genes: TFU_RS03705 or TFU_RS12885 or MetaCyc_GI42_760_MONOMER or MetaCyc_GI42_1692_MONOMER or MetaCyc_GI42_1710_MONOMER or MetaCyc_GI42_2622_MONOMER

45. N-succinyl-L-glutamate 5-semialdehyde:NAD+ oxidoreductase, EC 1.2.1.71
   2 H(+) + NADH(2-) + N-(3-carboxylatopropanoyl)-L-glutamate(3-) <-> N-succinyl-L-glutamic 5-semialdehyde(2-) + H2O + NAD(+)  (intracellular)
   Genes: MetaCyc_GI42_760_MONOMER or MetaCyc_GI42_1692_MONOMER or MetaCyc_GI42_1710_MONOMER

46. L-proline:(acceptor) oxidoreductase, EC 1.5.99.8
   H(+) + AH2 + (S)-1-pyrroline-5-carboxylate <-> L-proline + an oxidized electron acceptor  (intracellular)
   Genes: TFU_RS02165 or proC or MetaCyc_GI42_445_MONOMER

47. R00135, EC 3.4.11.5
   H2O + a peptide <-> L-proline + a peptide  (intracellular)
   Genes: pip

48. ATP:N-acetyl-L-glutamate 5-phosphotransferase, EC 2.7.2.8
   ATP + N-acetyl-L-glutamate(2-) <-> N-acetyl-L-gamma-glutamyl phosphate(3-) + ADP  (intracellular)
   Genes: argB or MetaCyc_GI42_2063_MONOMER

49. D-4-Hydroxy-2-oxoglutarate glyoxylate-lyase, EC 4.1.1.3, 4.1.2.14, 4.1.3.16
   pyruvate + glyoxylate <-> D-4-hydroxy-2-oxoglutarate  (intracellular)
   Genes: TFU_RS00935